AGORA2 Escherichia coli EC1864: Transport, periplasmatic (part 3 of 6)
Organism: Escherichia coli EC1864
1142 reactions.

- cerivastatin-M23-glucuronide [extracellular space] <=> cerivastatin-M23-glucuronide [periplasm]. cerivastatin-M23-glucuronide diffusion extracellular to periplasm, no gene assigned.
- cerivastatin-M23-glucuronide [periplasm] + H+ [periplasm] => cerivastatin-M23-glucuronide [cytosol] + H+ [cytosol]. Glucuronate transport in via proton symport cerivastatin-M23-glucuronide, periplasmatic, no gene assigned.
- Cyanate [extracellular space] <=> Cyanate [periplasm]. Cyanate diffusion extracellular to periplasm, no gene assigned.
- Cyanate [periplasm] + H+ [periplasm] => Cyanate [cytosol] + H+ [cytosol]. Cyanate transport via proton symport, periplasmatic, no gene assigned.
- Cytidine [extracellular space] <=> Cytidine [periplasm]. Cytidine diffusion extracellular to periplasm, no gene assigned.
- Cytidine [periplasm] + H+ [periplasm] => Cytidine [cytosol] + H+ [cytosol]. cytidine transport in via proton symport, periplasmatic, no gene assigned.
- Cytidine [periplasm] + Sodium [periplasm] => Cytidine [cytosol] + Sodium [cytosol]. Cytidine Transport in via Sodium Symport, periplasmatic, no gene assigned.
- Clonazepam [extracellular space] <=> Clonazepam [periplasm]. Clonazepam diffusion extracellular to periplasm, no gene assigned.
- Deaminated Amiodarone Glucuronide (M14) [extracellular space] <=> Deaminated Amiodarone Glucuronide (M14) [periplasm]. Deaminated Amiodarone Glucuronide (M14) diffusion extracellular to periplasm, no gene assigned.
- Deaminated Amiodarone Glucuronide (M14) [periplasm] + H+ [periplasm] => Deaminated Amiodarone Glucuronide (M14) [cytosol] + H+ [cytosol]. Glucuronate transport in via proton symport Deaminated Amiodarone Glucuronide (M14), periplasmatic, no gene assigned.
- Deaminated Amiodarone (M5) [cytosol] => Deaminated Amiodarone (M5) [periplasm]. beta-glucuronidase reaction product export Deaminated Amiodarone (M5), periplasmatic, no gene assigned.
- Deaminated Amiodarone (M5) [extracellular space] <=> Deaminated Amiodarone (M5) [periplasm]. Deaminated Amiodarone (M5) diffusion extracellular to periplasm, no gene assigned.
- 2-deoxyadenosine [extracellular space] <=> 2-deoxyadenosine [periplasm]. 2-deoxyadenosine diffusion extracellular to periplasm, no gene assigned.
- 2-deoxyadenosine [periplasm] + H+ [periplasm] <=> 2-deoxyadenosine [cytosol] + H+ [cytosol]. deoxyadenosine transport in via proton symport reversible, periplasmatic, no gene assigned.
- Diclofenac Acyl Glucuronide [extracellular space] <=> Diclofenac Acyl Glucuronide [periplasm]. Diclofenac Acyl Glucuronide diffusion extracellular to periplasm, no gene assigned.
- Diclofenac Acyl Glucuronide [periplasm] + H+ [periplasm] => Diclofenac Acyl Glucuronide [cytosol] + H+ [cytosol]. Glucuronate transport in via proton symport Diclofenac Acyl Glucuronide, periplasmatic, no gene assigned.
- Diclofenac [cytosol] => Diclofenac [periplasm]. beta-glucuronidase reaction product export Diclofenac, periplasmatic, no gene assigned.
- Diclofenac [extracellular space] <=> Diclofenac [periplasm]. Diclofenac diffusion extracellular to periplasm, no gene assigned.
- deoxycholic acid [extracellular space] <=> deoxycholic acid [periplasm]. deoxycholic acid diffusion extracellular to periplasm, no gene assigned.
- Deoxycytidine [extracellular space] <=> Deoxycytidine [periplasm]. Deoxycytidine diffusion extracellular to periplasm, no gene assigned.
- Deoxycytidine [periplasm] + H+ [periplasm] <=> Deoxycytidine [cytosol] + H+ [cytosol]. deoxycytidine transport in via proton symport reversible, periplasmatic, no gene assigned.
- Di-N-Desethylamiodarone Glucuronide Conjugate (DDEA_Glc) [extracellular space] <=> Di-N-Desethylamiodarone Glucuronide Conjugate (DDEA_Glc) [periplasm]. Di-N-Desethylamiodarone Glucuronide Conjugate (DDEA_Glc)  diffusion extracellular to periplasm, no gene assigned.
- Di-N-Desethylamiodarone Glucuronide Conjugate (DDEA_Glc) [periplasm] + H+ [periplasm] => Di-N-Desethylamiodarone Glucuronide Conjugate (DDEA_Glc) [cytosol] + H+ [cytosol]. Glucuronate transport in via proton symport Di-N-Desethylamiodarone Glucuronide Conjugate (DDEA_Glc), periplasmatic, no gene assigned.
- Di-N-Desethylamiodarone (DDEA) [cytosol] => Di-N-Desethylamiodarone (DDEA) [periplasm]. beta-glucuronidase reaction product export Di-N-Desethylamiodarone (DDEA), periplasmatic, no gene assigned.
- Di-N-Desethylamiodarone (DDEA) [extracellular space] <=> Di-N-Desethylamiodarone (DDEA) [periplasm]. Di-N-Desethylamiodarone (DDEA)  diffusion extracellular to periplasm, no gene assigned.
- Desmethylastemozole Glucuronide [extracellular space] <=> Desmethylastemozole Glucuronide [periplasm]. Desmethylastemozole Glucuronide diffusion extracellular to periplasm, no gene assigned.
- Desmethylastemozole Glucuronide [periplasm] + H+ [periplasm] => Desmethylastemozole Glucuronide [cytosol] + H+ [cytosol]. Glucuronate transport in via proton symport Desmethylastemozole Glucuronide, periplasmatic, no gene assigned.
- Desmethylastemizole [cytosol] => Desmethylastemizole [periplasm]. beta-glucuronidase reaction product export Desmethylastemizole, periplasmatic, no gene assigned.
- Desmethylastemizole [extracellular space] <=> Desmethylastemizole [periplasm]. Desmethylastemizole diffusion extracellular to periplasm, no gene assigned.
- Gemcitabine [extracellular space] <=> Gemcitabine [periplasm]. Gemcitabine diffusion extracellular to periplasm, no gene assigned.
- Gemcitabine + H2O + H+ => 2,2-Difluorodeoxyuridine + Ammonium in the periplasm. Cytidine Deaminase (Gemcitabine), periplasmatic, no gene assigned.
- 2,2-Difluorodeoxyuridine [extracellular space] <=> 2,2-Difluorodeoxyuridine [periplasm]. 2,2-Difluorodeoxyuridine diffusion extracellular to periplasm, no gene assigned.
- glycochenodeoxycholate [extracellular space] <=> glycochenodeoxycholate [periplasm]. glycochenodeoxycholate diffusion extracellular to periplasm, no gene assigned.
- Deoxyguanosine [extracellular space] <=> Deoxyguanosine [periplasm]. Deoxyguanosine diffusion extracellular to periplasm, no gene assigned.
- Deoxyguanosine [periplasm] + H+ [periplasm] => Deoxyguanosine [cytosol] + H+ [cytosol]. deoxyguanosine transport in via proton symport, periplasmatic, no gene assigned.
- 2,3-dihydroxicinnamic acid [extracellular space] <=> 2,3-dihydroxicinnamic acid [periplasm]. 2,3-dihydroxicinnamic acid diffusion extracellular to periplasm, no gene assigned.
- 2,3-dihydroxicinnamic acid [periplasm] + H+ [periplasm] <=> 2,3-dihydroxicinnamic acid [cytosol] + H+ [cytosol]. 2,3-dihydroxicinnamic acid transport in via proton symport reversible, periplasmatic, no gene assigned.
- 3-(2,3-Dihydroxyphenyl)propanoate [extracellular space] <=> 3-(2,3-Dihydroxyphenyl)propanoate [periplasm]. 3-(2,3-Dihydroxyphenyl)propanoate diffusion extracellular to periplasm, no gene assigned.
- 3-(2,3-Dihydroxyphenyl)propanoate [periplasm] + H+ [periplasm] <=> 3-(2,3-Dihydroxyphenyl)propanoate [cytosol] + H+ [cytosol]. 3-(2,3-Dihydroxyphenyl)propanoate transport in via proton symport reversible, periplasmatic, no gene assigned.
- Digoxin 16-Glucuronide [extracellular space] <=> Digoxin 16-Glucuronide [periplasm]. Digoxin 16-Glucuronide diffusion extracellular to periplasm, no gene assigned.
- Digoxin 16-Glucuronide [periplasm] + H+ [periplasm] => Digoxin 16-Glucuronide [cytosol] + H+ [cytosol]. Glucuronate transport in via proton symport Digoxin 16-Glucuronide, periplasmatic, no gene assigned.
- Digoxin [cytosol] => Digoxin [periplasm]. beta-glucuronidase reaction product export Digoxin, periplasmatic, no gene assigned.
- Digoxin [extracellular space] <=> Digoxin [periplasm]. Digoxin diffusion extracellular to periplasm, no gene assigned.
- Deoxyinosine [extracellular space] <=> Deoxyinosine [periplasm]. Deoxyinosine diffusion extracellular to periplasm, no gene assigned.
- Deoxyinosine [periplasm] + H+ [periplasm] => Deoxyinosine [cytosol] + H+ [cytosol]. deoxyinosine transport in via proton symport, periplasmatic, no gene assigned.
- Deleobuvir Glucuronide [extracellular space] <=> Deleobuvir Glucuronide [periplasm]. Deleobuvir Glucuronide diffusion extracellular to periplasm, no gene assigned.
- Deleobuvir Glucuronide [periplasm] + H+ [periplasm] => Deleobuvir Glucuronide [cytosol] + H+ [cytosol]. Glucuronate transport in via proton symport Deleobuvir Glucuronide, periplasmatic, no gene assigned.
- Deleobuvir [cytosol] => Deleobuvir [periplasm]. beta-glucuronidase reaction product export Deleobuvir, periplasmatic, no gene assigned.
- Deleobuvir [extracellular space] <=> Deleobuvir [periplasm]. Deleobuvir diffusion extracellular to periplasm, no gene assigned.
- Dimethylamine [extracellular space] <=> Dimethylamine [periplasm]. Dimethylamine diffusion extracellular to periplasm, no gene assigned.
- Dimethylamine [periplasm] + H+ [periplasm] <=> Dimethylamine [cytosol] + H+ [cytosol]. Dimethylamine transport via proton symport, reversible, periplasmatic, no gene assigned.
- Dimethyl sulfoxide [extracellular space] <=> Dimethyl sulfoxide [periplasm]. Dimethyl sulfoxide diffusion extracellular to periplasm, no gene assigned.
- Dimethyl sulfide [extracellular space] <=> Dimethyl sulfide [periplasm]. Dimethyl sulfide diffusion extracellular to periplasm, no gene assigned.
- 5-O-Desmethyl Donepezil [cytosol] => 5-O-Desmethyl Donepezil [periplasm]. beta-glucuronidase reaction product export 5-O-Desmethyl Donepezil, periplasmatic, no gene assigned.
- 5-O-Desmethyl Donepezil [extracellular space] <=> 5-O-Desmethyl Donepezil [periplasm]. 5-O-Desmethyl Donepezil diffusion extracellular to periplasm, no gene assigned.
- 6-O-Desmethyldonepezil [cytosol] => 6-O-Desmethyldonepezil [periplasm]. beta-glucuronidase reaction product export 6-O-Desmethyldonepezil, periplasmatic, no gene assigned.
- 6-O-Desmethyldonepezil [extracellular space] <=> 6-O-Desmethyldonepezil [periplasm]. 6-O-Desmethyldonepezil diffusion extracellular to periplasm, no gene assigned.
- Donepezil Metabolite M11 [extracellular space] <=> Donepezil Metabolite M11 [periplasm]. Donepezil Metabolite M11 diffusion extracellular to periplasm, no gene assigned.
- Donepezil Metabolite M11 [periplasm] + H+ [periplasm] => Donepezil Metabolite M11 [cytosol] + H+ [cytosol]. Glucuronate transport in via proton symport Donepezil Metabolite M11, periplasmatic, no gene assigned.
- Donepezil Metabolite M12 [extracellular space] <=> Donepezil Metabolite M12 [periplasm]. Donepezil Metabolite M12 diffusion extracellular to periplasm, no gene assigned.
- Donepezil Metabolite M12 [periplasm] + H+ [periplasm] => Donepezil Metabolite M12 [cytosol] + H+ [cytosol]. Glucuronate transport in via proton symport Donepezil Metabolite M12, periplasmatic, no gene assigned.
- Donepezil Metabolite M13 [extracellular space] <=> Donepezil Metabolite M13 [periplasm]. Donepezil Metabolite M13 diffusion extracellular to periplasm, no gene assigned.
- Donepezil Metabolite M13 [periplasm] + H+ [periplasm] => Donepezil Metabolite M13 [cytosol] + H+ [cytosol]. Glucuronate transport in via proton symport Donepezil Metabolite M13, periplasmatic, no gene assigned.
- Donepezil Metabolite M14 [extracellular space] <=> Donepezil Metabolite M14 [periplasm]. Donepezil Metabolite M14 diffusion extracellular to periplasm, no gene assigned.
- Donepezil Metabolite M14 [periplasm] + H+ [periplasm] => Donepezil Metabolite M14 [cytosol] + H+ [cytosol]. Glucuronate transport in via proton symport Donepezil Metabolite M14, periplasmatic, no gene assigned.
- Donepezil Metabolite M9 [cytosol] => Donepezil Metabolite M9 [periplasm]. beta-glucuronidase reaction product export Donepezil Metabolite M9, periplasmatic, no gene assigned.
- Donepezil Metabolite M9 [extracellular space] <=> Donepezil Metabolite M9 [periplasm]. Donepezil Metabolite M9 diffusion extracellular to periplasm, no gene assigned.
- Etravarine Dihydroxylated Glucuronide [extracellular space] <=> Etravarine Dihydroxylated Glucuronide [periplasm]. Etravarine Dihydroxylated Glucuronide diffusion extracellular to periplasm, no gene assigned.
- Etravarine Dihydroxylated Glucuronide [periplasm] + H+ [periplasm] => Etravarine Dihydroxylated Glucuronide [cytosol] + H+ [cytosol]. Glucuronate transport in via proton symport Etravarine Dihydroxylated Glucuronide, periplasmatic, no gene assigned.
- Etravarine Dihydroxylated (M4, M5, M6) [cytosol] => Etravarine Dihydroxylated (M4, M5, M6) [periplasm]. beta-glucuronidase reaction product export Etravarine Dihydroxylated (M4  M5  M6), periplasmatic, no gene assigned.
- Etravarine Dihydroxylated (M4, M5, M6) [extracellular space] <=> Etravarine Dihydroxylated (M4, M5, M6) [periplasm]. Etravarine Dihydroxylated (M4, M5, M6) diffusion extracellular to periplasm, no gene assigned.
- Dihydroxyvoriconazole Glucuronide [extracellular space] <=> Dihydroxyvoriconazole Glucuronide [periplasm]. Dihydroxyvoriconazole Glucuronide diffusion extracellular to periplasm, no gene assigned.
- Dihydroxyvoriconazole Glucuronide [periplasm] + H+ [periplasm] => Dihydroxyvoriconazole Glucuronide [cytosol] + H+ [cytosol]. Glucuronate transport in via proton symport Dihydroxyvoriconazole Glucuronide, periplasmatic, no gene assigned.
- Dihydroxyvoriconazole [cytosol] => Dihydroxyvoriconazole [periplasm]. beta-glucuronidase reaction product export Dihydroxyvoriconazole, periplasmatic, no gene assigned.
- Dihydroxyvoriconazole [extracellular space] <=> Dihydroxyvoriconazole [periplasm]. Dihydroxyvoriconazole diffusion extracellular to periplasm, no gene assigned.
- 2-deoxy-D-ribose [extracellular space] <=> 2-deoxy-D-ribose [periplasm]. 2-deoxy-D-ribose diffusion extracellular to periplasm, no gene assigned.
- ATP [cytosol] + 2-deoxy-D-ribose [periplasm] + H2O [cytosol] => ADP [cytosol] + 2-deoxy-D-ribose [cytosol] + H+ [cytosol] + phosphate [cytosol]. Deoxyribose transport via ABC system, periplasmatic, no gene assigned.
- Deoxyuridine [extracellular space] <=> Deoxyuridine [periplasm]. Deoxyuridine diffusion extracellular to periplasm, no gene assigned.
- Deoxyuridine [periplasm] + H+ [periplasm] => Deoxyuridine [cytosol] + H+ [cytosol]. deoxyuridine transport in via proton symport, periplasmatic, no gene assigned.
- Dextrorphan O-Glucuronide [extracellular space] <=> Dextrorphan O-Glucuronide [periplasm]. Dextrorphan O-Glucuronide diffusion extracellular to periplasm, no gene assigned.
- Dextrorphan O-Glucuronide [periplasm] + H+ [periplasm] => Dextrorphan O-Glucuronide [cytosol] + H+ [cytosol]. Glucuronate transport in via proton symport Dextrorphan O-Glucuronide, periplasmatic, no gene assigned.
- Dextrorphan [cytosol] => Dextrorphan [periplasm]. beta-glucuronidase reaction product export Dextrorphan, periplasmatic, no gene assigned.
- Dextrorphan [extracellular space] <=> Dextrorphan [periplasm]. Dextrorphan diffusion extracellular to periplasm, no gene assigned.
- Efavirenz Glucuronide [extracellular space] <=> Efavirenz Glucuronide [periplasm]. Efavirenz Glucuronide diffusion extracellular to periplasm, no gene assigned.
- Efavirenz Glucuronide [periplasm] + H+ [periplasm] => Efavirenz Glucuronide [cytosol] + H+ [cytosol]. Glucuronate transport in via proton symport Efavirenz Glucuronide, periplasmatic, no gene assigned.
- Efavirenz [cytosol] => Efavirenz [periplasm]. beta-glucuronidase reaction product export Efavirenz, periplasmatic, no gene assigned.
- Efavirenz [extracellular space] <=> Efavirenz [periplasm]. Efavirenz diffusion extracellular to periplasm, no gene assigned.
- Eltrombopag Glucuronide (M2) [extracellular space] <=> Eltrombopag Glucuronide (M2) [periplasm]. Eltrombopag Glucuronide (M2) diffusion extracellular to periplasm, no gene assigned.
- Eltrombopag Glucuronide (M2) [periplasm] + H+ [periplasm] => Eltrombopag Glucuronide (M2) [cytosol] + H+ [cytosol]. Glucuronate transport in via proton symport Eltrombopag Glucuronide (M2), periplasmatic, no gene assigned.
- Eltrombopag M3 (Glucuronide Conjugate) [extracellular space] <=> Eltrombopag M3 (Glucuronide Conjugate) [periplasm]. Eltrombopag M3 (Glucuronide Conjugate) diffusion extracellular to periplasm, no gene assigned.
- Eltrombopag M3 (Glucuronide Conjugate) [periplasm] + H+ [periplasm] => Eltrombopag M3 (Glucuronide Conjugate) [cytosol] + H+ [cytosol]. Glucuronate transport in via proton symport Eltrombopag M3 (Glucuronide Conjugate), periplasmatic, no gene assigned.
- Eltrombopag M4 (Glucuronide Conjugate) [extracellular space] <=> Eltrombopag M4 (Glucuronide Conjugate) [periplasm]. Eltrombopag M4 (Glucuronide Conjugate) diffusion extracellular to periplasm, no gene assigned.
- Eltrombopag M4 (Glucuronide Conjugate) [periplasm] + H+ [periplasm] => Eltrombopag M4 (Glucuronide Conjugate) [cytosol] + H+ [cytosol]. Glucuronate transport in via proton symport Eltrombopag M4 (Glucuronide Conjugate), periplasmatic, no gene assigned.
- Eltrombopag [cytosol] => Eltrombopag [periplasm]. beta-glucuronidase reaction product export Eltrombopag, periplasmatic, no gene assigned.
- Eltrombopag [extracellular space] <=> Eltrombopag [periplasm]. Eltrombopag diffusion extracellular to periplasm, no gene assigned.
- 17beta-estradiol 3-glucosiduronic acid [extracellular space] <=> 17beta-estradiol 3-glucosiduronic acid [periplasm]. 17beta-estradiol 3-glucosiduronic acid diffusion extracellular to periplasm, no gene assigned.
- 17beta-estradiol 3-glucosiduronic acid [periplasm] + H+ [periplasm] => 17beta-estradiol 3-glucosiduronic acid [cytosol] + H+ [cytosol]. Glucuronate transport in via proton symport estradiol-17-glucuronide, periplasmatic, no gene assigned.
- Estradiol c [cytosol] => Estradiol c [periplasm]. beta-glucuronidase reaction product export estradiol, periplasmatic, no gene assigned.
- Estradiol c [extracellular space] <=> Estradiol c [periplasm]. estradiol diffusion extracellular to periplasm, no gene assigned.
- 16-Glucuronide-estriol [extracellular space] <=> 16-Glucuronide-estriol [periplasm]. 16-Glucuronide-estriol diffusion extracellular to periplasm, no gene assigned.
- 16-Glucuronide-estriol [periplasm] + H+ [periplasm] => 16-Glucuronide-estriol [cytosol] + H+ [cytosol]. Glucuronate transport in via proton symport estriol-16-glucuronide, periplasmatic, no gene assigned.
- Estriol c [cytosol] => Estriol c [periplasm]. beta-glucuronidase reaction product export estriol, periplasmatic, no gene assigned.
- Estriol c [extracellular space] <=> Estriol c [periplasm]. estriol diffusion extracellular to periplasm, no gene assigned.
- estrone 3-glucosiduronic acid [extracellular space] <=> estrone 3-glucosiduronic acid [periplasm]. estrone 3-glucosiduronic acid diffusion extracellular to periplasm, no gene assigned.
- estrone 3-glucosiduronic acid [periplasm] + H+ [periplasm] => estrone 3-glucosiduronic acid [cytosol] + H+ [cytosol]. Glucuronate transport in via proton symport Estrone-3-glucuronide, periplasmatic, no gene assigned.
- Estrone cytosol [extracellular space] <=> Estrone cytosol [periplasm]. estrone diffusion extracellular to periplasm, no gene assigned.
- Estrone cytosol [cytosol] => Estrone cytosol [periplasm]. beta-glucuronidase reaction product export estrone, periplasmatic, no gene assigned.
- Ethanolamine [extracellular space] <=> Ethanolamine [periplasm]. etha[c] diffusion extracellular to periplasm, no gene assigned.
- Ethanolamine [periplasm] + H+ [periplasm] => Ethanolamine [cytosol] + H+ [cytosol]. Ethanolamine transport in via proton symport, periplasmatic, no gene assigned.
- ethanesulfonate [extracellular space] <=> ethanesulfonate [periplasm]. ethanesulfonate diffusion extracellular to periplasm, no gene assigned.
- ATP [cytosol] + ethanesulfonate [periplasm] + H2O [cytosol] => ADP [cytosol] + ethanesulfonate [cytosol] + H+ [cytosol] + phosphate [cytosol]. ethanesulfonate transport via ABC system, periplasmatic, no gene assigned.
- Ethanol [extracellular space] <=> Ethanol [periplasm]. ethanol diffusion extracellular to periplasm, no gene assigned.
- Ethanol [periplasm] + H+ [periplasm] <=> Ethanol [cytosol] + H+ [cytosol]. ethanol reversible transport via proton symport, periplasmatic, no gene assigned.
- Ezetimibe Glucuronide [extracellular space] <=> Ezetimibe Glucuronide [periplasm]. Ezetimibe Glucuronide diffusion extracellular to periplasm, no gene assigned.
- Ezetimibe Glucuronide [periplasm] + H+ [periplasm] => Ezetimibe Glucuronide [cytosol] + H+ [cytosol]. Glucuronate transport in via proton symport Ezetimibe Glucuronide, periplasmatic, no gene assigned.
- Ezetimibe [cytosol] => Ezetimibe [periplasm]. beta-glucuronidase reaction product export Ezetimibe, periplasmatic, no gene assigned.
- Ezetimibe [extracellular space] <=> Ezetimibe [periplasm]. Ezetimibe diffusion extracellular to periplasm, no gene assigned.
- formaldehyde [extracellular space] <=> formaldehyde [periplasm]. formaldehyde diffusion extracellular to periplasm, no gene assigned.
- formaldehyde [periplasm] <=> formaldehyde [cytosol]. Free Diffusion, periplasmatic, no gene assigned.
- 5-Fluorocytosine [extracellular space] <=> 5-Fluorocytosine [periplasm]. 5-Fluorocytosine diffusion extracellular to periplasm, no gene assigned.
- 5-Fluorocytosine [periplasm] <=> 5-Fluorocytosine [cytosol]. 5-fluorocytosine transport via Faciliated Diffusion, periplasmatic, no gene assigned.
- Fe2+ [extracellular space] <=> Fe2+ [periplasm]. Fe2+ diffusion extracellular to periplasm, no gene assigned.
- ATP [cytosol] + Fe2+ [periplasm] + H2O [cytosol] => ADP [cytosol] + Fe2+ [cytosol] + H+ [cytosol] + phosphate [cytosol]. iron (II) transport via ABC system, periplasmatic, no gene assigned.
- Fe3+ [extracellular space] <=> Fe3+ [periplasm]. Fe3+ diffusion extracellular to periplasm, no gene assigned.
- ATP [cytosol] + Fe3+ [periplasm] + H2O [cytosol] => ADP [cytosol] + Fe3+ [cytosol] + H+ [cytosol] + phosphate [cytosol]. iron (III) transport via ABC system, periplasmatic (EC 3.6.3.30), no gene assigned.
- Fe3+ [periplasm] => Fe3+ [cytosol]. iron III transport, periplasmatic, no gene assigned.
- Ferrichrome [extracellular space] <=> Ferrichrome [periplasm]. Ferrichrome diffusion extracellular to periplasm, no gene assigned.
- ATP [cytosol] + Ferrichrome [periplasm] + H2O [cytosol] => ADP [cytosol] + Ferrichrome [cytosol] + H+ [cytosol] + phosphate [cytosol]. Ferrichrome transport via ABC module, periplasmatic (EC 3.6.3.34), no gene assigned.
- Folate [cytosol] => Folate [periplasm]. Folate secretion, periplasmatic, no gene assigned.
- Folate [extracellular space] <=> Folate [periplasm]. Folate diffusion extracellular to periplasm, no gene assigned.
- Formate [extracellular space] <=> Formate [periplasm]. Formate diffusion extracellular to periplasm, no gene assigned.
- Formate [periplasm] + H+ [periplasm] <=> Formate [cytosol] + H+ [cytosol]. formate transport in via proton symport, periplasmatic, no gene assigned.
- D-Fructuronate [extracellular space] <=> D-Fructuronate [periplasm]. D-Fructuronate diffusion extracellular to periplasm, no gene assigned.
- D-Fructuronate [periplasm] + H+ [periplasm] <=> D-Fructuronate [cytosol] + H+ [cytosol]. D-fructuronate transport via proton symport, reversible, periplasmatic, no gene assigned.
- D-Fructose [extracellular space] <=> D-Fructose [periplasm]. D-Fructose diffusion extracellular to periplasm, no gene assigned.
- D-Fructose [periplasm] + Phosphoenolpyruvate [cytosol] => D-Fructose 1-phosphate [cytosol] + Pyruvate [cytosol]. D-fructose transport via PEP:Pyr PTS, periplasmatic, no gene assigned.
- L-Fucose 1-phosphate [extracellular space] <=> L-Fucose 1-phosphate [periplasm]. L-Fucose 1-phosphate diffusion extracellular to periplasm, no gene assigned.
- L-Fucose 1-phosphate [periplasm] + 2 phosphate [cytosol] <=> L-Fucose 1-phosphate [cytosol] + 2 phosphate [periplasm]. Fucose 1-phosphate transport via phosphate antiport, periplasmatic, no gene assigned.
- Fumarate [extracellular space] <=> Fumarate [periplasm]. Fumarate diffusion extracellular to periplasm, no gene assigned.
- Fumarate [periplasm] + 2 H+ [periplasm] => Fumarate [cytosol] + 2 H+ [cytosol]. Fumarate transport via proton symport (2 H), periplasmatic, no gene assigned.
- Fumarate [cytosol] <=> Fumarate [periplasm]. Fumarate transport via diffusion, periplasmatic, no gene assigned.
- Fumarate [periplasm] + H+ [periplasm] => Fumarate [cytosol] + H+ [cytosol]. fumarate irreversible transport via symport, periplasmatic, no gene assigned.
- fluvstatin-glucuronide [extracellular space] <=> fluvstatin-glucuronide [periplasm]. fluvstatin-glucuronide diffusion extracellular to periplasm, no gene assigned.
- fluvstatin-glucuronide [periplasm] + H+ [periplasm] => fluvstatin-glucuronide [cytosol] + H+ [cytosol]. Glucuronate transport in via proton symport fluvstatin-glucuronide, periplasmatic, no gene assigned.
- des-isopropyl-dihydro-fluvastatin-tetranor-glucuronide [extracellular space] <=> des-isopropyl-dihydro-fluvastatin-tetranor-glucuronide [periplasm]. des-isopropyl-dihydro-fluvastatin-tetranor-glucuronide diffusion extracellular to periplasm, no gene assigned.
- des-isopropyl-dihydro-fluvastatin-tetranor-glucuronide [periplasm] + H+ [periplasm] => des-isopropyl-dihydro-fluvastatin-tetranor-glucuronide [cytosol] + H+ [cytosol]. Glucuronate transport in via proton symport des-isopropyl-dihydro-fluvastatin-tetranor-glucuronide, periplasmatic, no gene assigned.
- des-isopropyl-dihydro-fluvastatin-tetranor [cytosol] => des-isopropyl-dihydro-fluvastatin-tetranor [periplasm]. beta-glucuronidase reaction product export des-isopropyl-dihydro-fluvastatin-tetranor, periplasmatic, no gene assigned.
- des-isopropyl-dihydro-fluvastatin-tetranor [extracellular space] <=> des-isopropyl-dihydro-fluvastatin-tetranor [periplasm]. des-isopropyl-dihydro-fluvastatin-tetranor diffusion extracellular to periplasm, no gene assigned.
- fluvastatin [cytosol] => fluvastatin [periplasm]. beta-glucuronidase reaction product export fluvastatin, periplasmatic, no gene assigned.
- fluvastatin [extracellular space] <=> fluvastatin [periplasm]. fluvastatin diffusion extracellular to periplasm, no gene assigned.
- D-Glucose 6-phosphate [extracellular space] <=> D-Glucose 6-phosphate [periplasm]. D-Glucose 6-phosphate diffusion extracellular to periplasm, no gene assigned.
- D-Glucose 6-phosphate [periplasm] + 2 phosphate [cytosol] => D-Glucose 6-phosphate [cytosol] + 2 phosphate [periplasm]. Glucose-6-phosphate transport via phosphate antiport, periplasmatic, no gene assigned.
- D-Galactonate [extracellular space] <=> D-Galactonate [periplasm]. D-Galactonate diffusion extracellular to periplasm, no gene assigned.
- D-Galactonate [periplasm] + H+ [periplasm] <=> D-Galactonate [cytosol] + H+ [cytosol]. D-galactonate transport via proton symport, reversible, periplasmatic, no gene assigned.
- D-Galactarate [extracellular space] <=> D-Galactarate [periplasm]. D-Galactarate diffusion extracellular to periplasm, no gene assigned.
- D-Galactarate [periplasm] + H+ [periplasm] <=> D-Galactarate [cytosol] + H+ [cytosol]. galactarate transport in via proton symport, periplasmatic, no gene assigned.
- galactitol [extracellular space] <=> galactitol [periplasm]. galactitol diffusion extracellular to periplasm, no gene assigned.
- galactitol [periplasm] + Phosphoenolpyruvate [cytosol] => Galactitol 1-phosphate [cytosol] + Pyruvate [cytosol]. Galactitol transport via PEP:Pyr PTS, periplasmatic, no gene assigned.
- D-Galacturonate [cytosol] + H+ [cytosol] <=> D-Galacturonate [periplasm] + H+ [periplasm]. galacturonate transport in via proton symport, periplasmatic, no gene assigned.
- D-Galacturonate [extracellular space] <=> D-Galacturonate [periplasm]. D-Galacturonate diffusion extracellular to periplasm, no gene assigned.
- D-Galactose [extracellular space] <=> D-Galactose [periplasm]. D-Galactose diffusion extracellular to periplasm, no gene assigned.
- ATP [cytosol] + D-Galactose [periplasm] + H2O [cytosol] => ADP [cytosol] + D-Galactose [cytosol] + H+ [cytosol] + phosphate [cytosol]. D-galactose transport via ABC system, periplasmatic (EC 3.6.3.17), no gene assigned.
- D-Galactose [periplasm] <=> D-Galactose [cytosol]. Galactose Transport (Uniport), periplasmatic, no gene assigned.
- D-Galactose [periplasm] + 2 H+ [periplasm] => D-Galactose [cytosol] + 2 H+ [cytosol]. D-Galactose Transport via Proton Symport, periplasmatic, no gene assigned.
- D-Glucosamine [extracellular space] <=> D-Glucosamine [periplasm]. D-Glucosamine diffusion extracellular to periplasm, no gene assigned.
- D-Glucosamine [periplasm] + Phosphoenolpyruvate [cytosol] => D-Glucosamine 6-phosphate [cytosol] + Pyruvate [cytosol]. D-glucosamine transport via PEP:Pyr PTS, periplasmatic, no gene assigned.
- gamma-butyrobetaine [cytosol] => gamma-butyrobetaine [periplasm]. gamma-butyrobetaine transport, periplasmatic, no gene assigned.
- glycocholate [extracellular space] <=> glycocholate [periplasm]. Glycocholate diffusion extracellular to periplasm, no gene assigned.
- glucuronide-conjugate of 3-methoxy-acetaminophen [extracellular space] <=> glucuronide-conjugate of 3-methoxy-acetaminophen [periplasm]. glucuronide-conjugate of 3-methoxy-acetaminophen diffusion extracellular to periplasm, no gene assigned.
- glucuronide-conjugate of 3-methoxy-acetaminophen [periplasm] + H+ [periplasm] => glucuronide-conjugate of 3-methoxy-acetaminophen [cytosol] + H+ [cytosol]. Glucuronate transport in via proton symport glucuronide-conjugate of 3-methoxy-acetaminophen, periplasmatic, no gene assigned.
- D-gluconate [extracellular space] <=> D-gluconate [periplasm]. D-gluconate diffusion extracellular to periplasm, no gene assigned.
- D-gluconate [periplasm] + H+ [periplasm] <=> D-gluconate [cytosol] + H+ [cytosol]. D-gluconate transport via proton symport, reversible, periplasmatic, no gene assigned.
- D-glucarate(2-) [extracellular space] <=> D-glucarate(2-) [periplasm]. D-glucarate(2-) diffusion extracellular to periplasm, no gene assigned.
- D-glucarate(2-) [periplasm] + H+ [periplasm] <=> D-glucarate(2-) [cytosol] + H+ [cytosol]. glucarate transport in via proton symport, periplasmatic, no gene assigned.
- D-glucuronate [extracellular space] <=> D-glucuronate [periplasm]. D-glucuronate diffusion extracellular to periplasm, no gene assigned.
- D-glucuronate [periplasm] + H+ [periplasm] <=> D-glucuronate [cytosol] + H+ [cytosol]. glucuronate transport in via proton symport, periplasmatic, no gene assigned.
- D-glucose [extracellular space] <=> D-glucose [periplasm]. D-glucose diffusion extracellular to periplasm, no gene assigned.
- ATP [cytosol] + D-glucose [periplasm] + H2O [cytosol] => ADP [cytosol] + D-glucose [cytosol] + H+ [cytosol] + phosphate [cytosol]. D-glucose transport via ABC system, periplasmatic (EC 3.6.3.17), no gene assigned.
- D-glucose [periplasm] + Phosphoenolpyruvate [cytosol] => D-Glucose 6-phosphate [cytosol] + Pyruvate [cytosol]. D-glucose transport via PEP:Pyr PTS, periplasmatic, no gene assigned.
- L-glutamine [extracellular space] <=> L-glutamine [periplasm]. L-glutamine diffusion extracellular to periplasm, no gene assigned.
- ATP [cytosol] + L-glutamine [periplasm] + H2O [cytosol] => ADP [cytosol] + L-glutamine [cytosol] + H+ [cytosol] + phosphate [cytosol]. L-glutamine transport via ABC system, periplasmatic (EC 3.6.3.21), no gene assigned.
- L-glutamine [periplasm] + H+ [periplasm] <=> L-glutamine [cytosol] + H+ [cytosol]. L-glutamine reversible transport via proton symport, periplasmatic, no gene assigned.
- Galantamine Glucuronide [extracellular space] <=> Galantamine Glucuronide [periplasm]. Galantamine Glucuronide diffusion extracellular to periplasm, no gene assigned.
- Galantamine Glucuronide [periplasm] + H+ [periplasm] => Galantamine Glucuronide [cytosol] + H+ [cytosol]. Glucuronate transport in via proton symport Galantamine Glucuronide, periplasmatic, no gene assigned.
- Galantamine [cytosol] => Galantamine [periplasm]. beta-glucuronidase reaction product export Galantamine, periplasmatic, no gene assigned.
- Galantamine [extracellular space] <=> Galantamine [periplasm]. Galantamine diffusion extracellular to periplasm, no gene assigned.
- L-glutamate [extracellular space] <=> L-glutamate [periplasm]. L-glutamate diffusion extracellular to periplasm, no gene assigned.
- ATP [cytosol] + L-glutamate [periplasm] + H2O [cytosol] => ADP [cytosol] + L-glutamate [cytosol] + H+ [cytosol] + phosphate [cytosol]. L-glutamate transport via ABC system, periplasmatic (EC 3.6.3.21), no gene assigned.
- L-glutamate [periplasm] + H+ [periplasm] => L-glutamate [cytosol] + H+ [cytosol]. L-glutamate transport in via proton symport, periplasmatic, no gene assigned.
- L-glutamate [periplasm] + Sodium [periplasm] => L-glutamate [cytosol] + Sodium [cytosol]. Major Facilitator (Mfs) Tcdb:2.A.18.6.3, periplasmatic, no gene assigned.
- Glycyl-L-asparagine [extracellular space] <=> Glycyl-L-asparagine [periplasm]. Glycyl-L-asparagine diffusion extracellular to periplasm, no gene assigned.
- ATP [cytosol] + Glycyl-L-asparagine [periplasm] + H2O [cytosol] => ADP [cytosol] + Glycyl-L-asparagine [cytosol] + H+ [cytosol] + phosphate [cytosol]. Glycyl-L-asparagine transport via ABC system, periplasmatic, no gene assigned.
- Glycyl-L-aspartate [extracellular space] <=> Glycyl-L-aspartate [periplasm]. Glycyl-L-aspartate diffusion extracellular to periplasm, no gene assigned.
- ATP [cytosol] + Glycyl-L-aspartate [periplasm] + H2O [cytosol] => ADP [cytosol] + Glycyl-L-aspartate [cytosol] + H+ [cytosol] + phosphate [cytosol]. Glycyl-L-aspartate transport via ABC system, periplasmatic, no gene assigned.
- glycine betaine [extracellular space] <=> glycine betaine [periplasm]. glycine betaine diffusion extracellular to periplasm, no gene assigned.
- ATP [cytosol] + glycine betaine [periplasm] + H2O [cytosol] => ADP [cytosol] + glycine betaine [cytosol] + H+ [cytosol] + phosphate [cytosol]. Glycine betaine transport via ABC system, periplasmatic, no gene assigned.